One subsystem of Bacteroides sp. 20_3 (cgj-tang/MAMBO_MCMC_run), a genome-scale metabolic model of Bacteroides sp.: 54 reactions and 32 genes.
The model file names no subsystems; reactions are grouped by the subsystem or pathway that their identifiers have in BiGG, VMH, KEGG or MetaCyc, so a group may be only a fragment of its pathway.

- 2-Hydroxyphenylacetate [extracellular] + proton [extracellular] <=> 2-Hydroxyphenylacetate [cytosol] + proton [cytosol]. 2-Hydroxyphenylacetate transport in via proton symport reversible, no gene assigned.
- 4-hydroxybenzoate [extracellular] + proton [extracellular] <=> 4-hydroxybenzoate [cytosol] + proton [cytosol]. 4-Hydroxybenzoate transport via proton symport, no gene assigned.
- acetate [extracellular] <=> acetate [cytosol]. acetate transporter, no gene assigned.
- Adenosine [extracellular] + proton [extracellular] <=> Adenosine [cytosol] + proton [cytosol]. adenosine transport CNT3, encoded by 0000000.0.peg.1761 [g63].
- ATP [cytosol] + Cob(I)alamin [extracellular] + Water [cytosol] => ADP [cytosol] + Cob(I)alamin [cytosol] + proton [cytosol] + hydrogenphosphate [cytosol]. Cob(1)alamin transport via ABC system (EC 3.6.3.33), encoded by (0000000.0.peg.2686 [g165] and 0000000.0.peg.2826 [g66] and 0000000.0.peg.2827 [g67]) or (0000000.0.peg.2686 [g165] and 0000000.0.peg.2826 [g66] and 0000000.0.peg.2827 [g67] and 0000000.0.peg.451 [g68] and 0000000.0.peg.737 [g69] and 0000000.0.peg.813 [g166]) or (0000000.0.peg.2686 [g165] and 0000000.0.peg.451 [g68] and 0000000.0.peg.737 [g69]) or (0000000.0.peg.451 [g68] and 0000000.0.peg.737 [g69] and 0000000.0.peg.813 [g166]).
- ATP [cytosol] + N,N-diacetylchitobiose [extracellular] + Water [cytosol] => ADP [cytosol] + N,N-diacetylchitobiose [cytosol] + proton [cytosol] + hydrogenphosphate [cytosol]. Chitobiose transport via ABC system, no gene assigned.
- carbon dioxide [extracellular] <=> carbon dioxide [cytosol]. CO2 transporter via diffusion, no gene assigned.
- Cytidine [extracellular] + proton [extracellular] <=> Cytidine [cytosol] + proton [cytosol]. cytidine transport in via proton symport, reversible, encoded by 0000000.0.peg.1761 [g63].
- 2-deoxyadenosine [extracellular] + proton [extracellular] <=> 2-deoxyadenosine [cytosol] + proton [cytosol]. deoxyadenosine transport in via proton symport reversible, encoded by 0000000.0.peg.1761 [g63].
- Deoxycytidine [extracellular] + proton [extracellular] <=> Deoxycytidine [cytosol] + proton [cytosol]. deoxycytidine transport in via proton symport reversible, encoded by 0000000.0.peg.1761 [g63].
- laurate [extracellular] <=> laurate [cytosol]. Fatty acid (dodecanoate) transport via facilitated irreversible diffusion, no gene assigned.
- ATP [cytosol] + Dextrin [extracellular] + Water [cytosol] => ADP [cytosol] + Dextrin [cytosol] + proton [cytosol] + hydrogenphosphate [cytosol]. Dextrin uptake via ABC transporter, no gene assigned.
- Deoxyguanosine [extracellular] + proton [extracellular] => Deoxyguanosine [cytosol] + proton [cytosol]. deoxyguanosine transport in via proton symport, encoded by 0000000.0.peg.1761 [g63].
- Deoxyinosine [extracellular] + proton [extracellular] => Deoxyinosine [cytosol] + proton [cytosol]. deoxyinosine transport in via proton symport, encoded by 0000000.0.peg.1761 [g63].
- Deoxyuridine [extracellular] + proton [extracellular] => Deoxyuridine [cytosol] + proton [cytosol]. deoxyuridine transport in via proton symport, encoded by 0000000.0.peg.1761 [g63].
- proton [extracellular] + (R)-lactate [extracellular] <=> proton [cytosol] + (R)-lactate [cytosol]. D-lactate transport via proton symport, no gene assigned.
- Formate [extracellular] <=> Formate [cytosol]. formate transport via diffusion, no gene assigned.
- D-Galactose [extracellular] + 2 proton [extracellular] <=> D-Galactose [cytosol] + 2 proton [cytosol]. D-galactose transport  via proton symport (EC 2.4.1.92), encoded by 0000000.0.peg.4832 [g116].
- glycolaldehyde [extracellular] <=> glycolaldehyde [cytosol]. Glycoaldehydye reversible transport, no gene assigned.
- Glycerol [cytosol] <=> Glycerol [extracellular]. glycerol transport via channel (EC 1.1.3.15), encoded by 0000000.0.peg.1751 [g358] or 0000000.0.peg.3347 [g359].
- Glycylleucine + Water <=> Glycine + L-leucine in the cytosol. hydrolysis of Glycylleucine in the small intestine for cellular uptake (EC 3.4.11.2), encoded by 0000000.0.peg.1528 [g91] or 0000000.0.peg.1528 [g91] or 0000000.0.peg.2859 [g92] or 0000000.0.peg.3401 [g93] or 0000000.0.peg.3969 [g94] or 0000000.0.peg.4471 [g95].
- Glycylproline + Water <=> Glycine + L-proline in the cytosol. hydrolysis of Prolylglycine in the small intestine for cellular uptake (EC 3.4.13.18), encoded by 0000000.0.peg.1528 [g91] or 0000000.0.peg.1528 [g91] or 0000000.0.peg.2859 [g92] or 0000000.0.peg.3401 [g93] or 0000000.0.peg.3969 [g94] or 0000000.0.peg.4471 [g95].
- Glycine [extracellular] + proton [extracellular] <=> Glycine [cytosol] + proton [cytosol]. glycine reversible transport via proton symport, no gene assigned.
- Sodium [extracellular] + L-proline [extracellular] <=> Sodium [cytosol] + L-proline [cytosol]. proline transporter, encoded by 0000000.0.peg.2346 [g594].
- ATP [cytosol] + Glycyl-L-methionine [extracellular] + Water [cytosol] => ADP [cytosol] + Glycyl-L-methionine [cytosol] + proton [cytosol] + hydrogenphosphate [cytosol]. Glycyl-L-methionine transport via ABC system, no gene assigned.
- Water [extracellular] <=> Water [cytosol]. H2O transport via diffusion, no gene assigned.
- Hexadecanoate (n-C16:0) [extracellular] <=> Hexadecanoate (n-C16:0) [cytosol]. fatty acid transport via diffusion, no gene assigned.
- ATP [cytosol] + Water [cytosol] + Hg2+ [cytosol] => ADP [cytosol] + proton [cytosol] + Hg2+ [extracellular] + hydrogenphosphate [cytosol]. Mercury (Hg+2) ABC transporter, encoded by 0000000.0.peg.1135 [g171] or 0000000.0.peg.2919 [g172].
- ATP [cytosol] + Water [cytosol] + potassium [extracellular] => ADP [cytosol] + proton [extracellular] + potassium [cytosol] + hydrogenphosphate [cytosol]. H+/K+ gastric/non-gastric P-ATPase and ABC ATPase (EC 3.6.3.10), encoded by 0000000.0.peg.4052 [g396] and 0000000.0.peg.4053 [g397] and 0000000.0.peg.4054 [g398].
- proton [extracellular] + Isobutyrate, 2-Methylpropanoate [extracellular] <=> proton [cytosol] + Isobutyrate, 2-Methylpropanoate [cytosol]. Isobutyrate transport via proton symport, no gene assigned.
- proton [extracellular] + Isocaproate [extracellular] <=> proton [cytosol] + Isocaproate [cytosol]. Isocaproate transport via proton symport, no gene assigned.
- proton [extracellular] + Isovalerate, 3-Methylbutanoate [extracellular] <=> proton [cytosol] + Isovalerate, 3-Methylbutanoate [cytosol]. Isovalerate transport via proton symport, no gene assigned.
- proton [extracellular] + L-methionine [extracellular] <=> proton [cytosol] + L-methionine [cytosol]. L-methionine reversible transport via proton symport, no gene assigned.
- proton [cytosol] + Nicotinate [cytosol] <=> proton [extracellular] + Nicotinate [extracellular]. Nicotinic acid transport by proton symport reversible, no gene assigned.
- proton [extracellular] + Sodium [cytosol] <=> proton [cytosol] + Sodium [extracellular]. sodium proton antiporter (H:NA is 1:1), encoded by 0000000.0.peg.1591 [g495] or 0000000.0.peg.1591 [g495] or 0000000.0.peg.2902 [g496].
- Ammonium [extracellular] <=> Ammonium [cytosol]. NH4tb (EC 3.2.1.18), no gene assigned.
- O2 [extracellular] <=> O2 [cytosol]. o2 transport (diffusion) (EC 3.1.3.5), no gene assigned.
- octadecanoate (n-C18:0) [extracellular] <=> octadecanoate (n-C18:0) [cytosol]. fatty acid transport via diffusion, no gene assigned.
- ATP [cytosol] + Water [cytosol] + Lead [cytosol] => ADP [cytosol] + proton [cytosol] + Lead [extracellular] + hydrogenphosphate [cytosol]. Lead (Pb+2) ABC transporter, encoded by 0000000.0.peg.1135 [g171] or 0000000.0.peg.2919 [g172].
- proton [extracellular] + hydrogenphosphate [extracellular] <=> proton [cytosol] + hydrogenphosphate [cytosol]. PIt6b (EC 3.2.1.18), encoded by 0000000.0.peg.1052 [g570] or 0000000.0.peg.866 [g571].
- 3 Sodium [extracellular] + hydrogenphosphate [extracellular] => 3 Sodium [cytosol] + hydrogenphosphate [cytosol]. PIt7ir, encoded by 0000000.0.peg.142 [g572].
- proton [cytosol] + propionate [cytosol] <=> proton [extracellular] + propionate [extracellular]. Propionate transport via proton symport reversible, no gene assigned.
- proton [cytosol] + Diphosphate [cytosol] => proton [extracellular] + Diphosphate [extracellular]. Diphosphate export via proton symport, encoded by 0000000.0.peg.1052 [g570] or 0000000.0.peg.866 [g571].
- ATP [cytosol] + Water [cytosol] + Pyridoxal [extracellular] => ADP [cytosol] + proton [cytosol] + hydrogenphosphate [cytosol] + Pyridoxal [cytosol]. Pyridoxal transport via ECF transporter, no gene assigned.
- proton [extracellular] + L-Rhamnose [extracellular] <=> proton [cytosol] + L-Rhamnose [cytosol]. L-rhamnose transport via proton symport, encoded by 0000000.0.peg.1643 [g619] or 0000000.0.peg.2435 [g620].
- ATP [cytosol] + Water [cytosol] + Stachyose [extracellular] => ADP [cytosol] + proton [cytosol] + hydrogenphosphate [cytosol] + Stachyose [cytosol]. stachyose transport via ABC system (import), no gene assigned.
- proton [extracellular] + Succinate [extracellular] <=> proton [cytosol] + Succinate [cytosol]. succinate transport via proton symport, encoded by 0000000.0.peg.3741 [g297].
- proton [extracellular] + Thymidine [extracellular] <=> proton [cytosol] + Thymidine [cytosol]. thymidine transport in via proton symport reversible, encoded by 0000000.0.peg.1761 [g63].
- tetradecanoate (n-C14:0) [extracellular] <=> tetradecanoate (n-C14:0) [cytosol]. tetradecanoate (transport), no gene assigned.
- Urea [extracellular] <=> Urea [cytosol]. Urea transport via facilitate diffusion (EC 2.7.4.14), no gene assigned.
- proton [extracellular] + Uridine [extracellular] <=> proton [cytosol] + Uridine [cytosol]. uridine transport in via proton symport reversible, encoded by 0000000.0.peg.1761 [g63].
- aldehydo-D-xylose [extracellular] <=> aldehydo-D-xylose [cytosol]. D-xylose reversible transport (EC 1.1.1.204), encoded by 0000000.0.peg.3012 [g730] or 0000000.0.peg.4832 [g116].
- L-argininium(1+) [extracellular] + Ornithine [cytosol] <=> L-argininium(1+) [cytosol] + Ornithine [extracellular]. Y+LAT2 Utilized transport, encoded by 0000000.0.peg.3662 [g846].
- Chloride [extracellular] <=> Chloride [cytosol]. Major Facilitator(MFS) TCDB:2.A.1.14.6, encoded by 0000000.0.peg.1541 [g847].

Genes: 0000000.0.peg.1761, 0000000.0.peg.2686, 0000000.0.peg.2826, 0000000.0.peg.2827, 0000000.0.peg.451, 0000000.0.peg.737, 0000000.0.peg.813, 0000000.0.peg.4832, 0000000.0.peg.1751, 0000000.0.peg.3347, 0000000.0.peg.1528, 0000000.0.peg.2859, 0000000.0.peg.3401, 0000000.0.peg.3969, 0000000.0.peg.4471, 0000000.0.peg.1135, 0000000.0.peg.2919, 0000000.0.peg.4052, 0000000.0.peg.4053, 0000000.0.peg.4054, 0000000.0.peg.1591, 0000000.0.peg.2902, 0000000.0.peg.1052, 0000000.0.peg.866, 0000000.0.peg.142, 0000000.0.peg.2346, 0000000.0.peg.1643, 0000000.0.peg.2435, 0000000.0.peg.3741, 0000000.0.peg.3012, 0000000.0.peg.3662, 0000000.0.peg.1541

Subsystem: Transport, extracellular